Transport in an organism or community that the file does not name (part 3 of 5)
Subsystem of Model Exported from COBRA Toolbox (VorholtLab/PhyllosphereDynamics), a genome-scale metabolic model of an organism or community that the file does not name. It holds 713 reactions and 441 genes.

reaction | equation | compartment | EC | gene rule | PMID
HISt2rpp: L-histidine reversible transport via proton symport (periplasm) | H+ [periplasm] + L-Histidine [periplasm] -> H+ [cytosol] + L-Histidine [cytosol] | several | - | WP_062444443.1 | -
HOMt2pp: L-homoserineserine efflux via proton symport | H+ [periplasm] + L-Homoserine [cytosol] -> H+ [cytosol] + L-Homoserine [periplasm] | several | - | WP_062437638.1 | -
HOMtex: L-homoserine transport via diffusion (extracellular to periplasm) | L-Homoserine [extracellular space] <-> L-Homoserine [periplasm] | several | - | - | -
HPAtexi: Heptanoate transport via diffusion  extracellular to periplasm | Heptanoate [extracellular space] -> Heptanoate [periplasm] | several | - | - | -
FACOAL70t2pp: Fatty acid  CoA ligase  heptanoate transport via vectoral Co A coupling | ATP [cytosol] + CoA [cytosol] + H+ [periplasm] + Heptanoate [periplasm] -> AMP [cytosol] + H+ [cytosol] + Heptanoyl-COA [cytosol] + Diphosphate [cytosol] | several | - | WP_062442153.1 or WP_062445666.1 | -
HXAtex: Hexanoate transport via diffusion (extracellular to periplasm) | Hexanoate (n-C6:0) [extracellular space] <-> Hexanoate (n-C6:0) [periplasm] | several | - | - | -
FACOAL60t2pp: Fatty-acid-CoA ligase (hexanoate transport via vectoral Co-A coupling) | ATP [cytosol] + CoA [cytosol] + H+ [periplasm] + Hexanoate (n-C6:0) [periplasm] -> AMP [cytosol] + H+ [cytosol] + Hexanoyl-CoA (n-C6:0CoA) [cytosol] + Diphosphate [cytosol] | several | - | WP_062442153.1 or WP_062445666.1 | -
HYXNtex: Hypoxanthine transport via diffusion (extracellular to periplasm) | Hypoxanthine [extracellular space] <-> Hypoxanthine [periplasm] | several | - | WP_062424792.1 | -
Htex: Proton transport via diffusion (extracellular to periplasm) | H+ [extracellular space] <-> H+ [periplasm] | several | - | WP_062424792.1 | -
ICITtex: Citrate transport via diffusion extracellular to periplasm | Isocitrate [extracellular space] <-> Isocitrate [periplasm] | several | - | - | -
ICITt4pp: Citrate transport via sodium symport  periplasm | Isocitrate [periplasm] + Sodium [periplasm] -> Isocitrate [cytosol] + Sodium [cytosol] | several | - | WP_062423819.1 and WP_062425154.1 | -
ICITtupp: Isocitrate transport periplasm | Isocitrate [periplasm] -> Isocitrate [cytosol] | several | - | WP_062423819.1 | -
ID3ACALDt: Indoleacetaldehyde transport  extracellular | Indole 3 acetaldehyde [cytosol] <-> Indole 3 acetaldehyde [extracellular space] | several | - | - | -
ILEt2r: L isoleucine reversible transport via proton symport | H+ [extracellular space] + L-Isoleucine [extracellular space] -> H+ [cytosol] + L-Isoleucine [cytosol] | several | - | WP_062437944.1 | -
ILEtex: L-isoleucine transport via diffusion (extracellular to periplasm) | L-Isoleucine [extracellular space] <-> L-Isoleucine [periplasm] | several | - | WP_062424792.1 | -
ILEabcpp: L-isoleucine transport via ABC system (periplasm) | ATP [cytosol] + H_2O [cytosol] + L-Isoleucine [periplasm] -> ADP [cytosol] + H+ [cytosol] + L-Isoleucine [cytosol] + Phosphate [cytosol] | several | - | (WP_062439932.1 and WP_062439933.1 and WP_062440172.1) or (WP_062425471.1 and WP_062425474.1 and WP_062437699.1 and WP_062437701.1) or (WP_062426214.1 and WP_062439932.1 and WP_062439933.1 and WP_062440172.1) or (WP_062444059.1 and WP_062444240.1 and WP_062444242.1 and WP_062444244.1) or (WP_062426214.1 and WP_062426218.1 and WP_062439932.1 and WP_062439933.1 and WP_062444059.1) or (WP_062426214.1 and WP_062439931.1 and WP_062439932.1 and WP_062439933.1 and WP_062440172.1) | -
IND3ACtpp: Indole 3 acetic acid export  periplasm | H+ [periplasm] + Indole 3 acetate [cytosol] -> H+ [cytosol] + Indole 3 acetate [periplasm] | several | - | - | -
IND3ACtex: Indole 3 acetate transport  exterior | Indole 3 acetate [periplasm] <-> Indole 3 acetate [extracellular space] | several | - | - | -
INSt3pp: Inosine transport out via proton antiport (perisplasm) | H+ [periplasm] + Inosine [cytosol] -> H+ [cytosol] + Inosine [periplasm] | several | - | WP_062445680.1 | -
INStex: Inosine transport via diffusion (extracellular to periplasm) | Inosine [extracellular space] <-> Inosine [periplasm] | several | - | - | -
ISETACtex: Isethionate transport via diffusion (extracellular to periplasm) | Isethionic acid [extracellular space] <-> Isethionic acid [periplasm] | several | - | WP_062424792.1 | -
ISETACabcpp: Isethionate transport via ABC system (periplasm) | ATP [cytosol] + H_2O [cytosol] + Isethionic acid [periplasm] -> ADP [cytosol] + H+ [cytosol] + Isethionic acid [cytosol] + Phosphate [cytosol] | several | - | WP_062442541.1 or WP_062444730.1 or WP_062444740.1 or WP_062444749.1 or WP_112358767.1 or (WP_062440623.1 and WP_062443390.1) or (WP_062442541.1 and WP_062444749.1) or (WP_062444730.1 and WP_062444732.1) or (WP_062444730.1 and WP_082447443.1) or (WP_062444747.1 and WP_062444749.1) or (WP_062444730.1 and WP_062444732.1 and WP_082447443.1) or (WP_062444747.1 and WP_062444749.1 and WP_062444751.1) | -
LALALGLUtex: L-alanyl-L-glutamate transport via diffusion (extracellular to periplasm) | L-alanine-L-glutamate [extracellular space] <-> L-alanine-L-glutamate [periplasm] | several | - | - | -
LCYSTtex: L-cysteate transport via ABC system  (extracellular to periplasm) | L-Cysteate [extracellular space] <-> L-Cysteate [periplasm] | several | - | WP_062424792.1 | -
LCYSTabcpp: L-cysteate transport via ABC system (periplasm) | L-Cysteate [periplasm] + ATP [cytosol] + H_2O [cytosol] -> L-Cysteate [cytosol] + ADP [cytosol] + H+ [cytosol] + Phosphate [cytosol] | several | - | WP_062444740.1 or (WP_062440623.1 and WP_062443390.1) | -
LEULEUtex: Leucylleucine transport via diffusion  extracellular to periplasm | Leucylleucine [extracellular space] <-> Leucylleucine [periplasm] | several | - | - | -
LEULEUabcpp: L leucylleucine  leuleu  transport via ABC system  periplasm | ATP [cytosol] + H_2O [cytosol] + Leucylleucine [periplasm] -> ADP [cytosol] + H+ [cytosol] + Leucylleucine [cytosol] + Phosphate [cytosol] | several | - | (WP_062424092.1 and WP_062424093.1 and WP_062441790.1 and WP_082447357.1) or (WP_062424092.1 and WP_062424093.1 and WP_062441255.1 and WP_062441790.1 and WP_082447357.1) or (WP_062424092.1 and WP_062424093.1 and WP_062441787.1 and WP_062441790.1 and WP_082447357.1) | -
LEULEULAPc: Hydrolysis of Leucylleucine in the small intestine for cellular uptake | H_2O + Leucylleucine <-> 2 L-Leucine | cytosol | 3.4.13 | WP_062438094.1 or WP_062438961.1 | -
LEUt2r: L leucine reversible transport via proton symport | H+ [extracellular space] + L-Leucine [extracellular space] -> H+ [cytosol] + L-Leucine [cytosol] | several | - | WP_062437944.1 | -
LEUtex: L-leucine transport via diffusion (extracellular to periplasm) | L-Leucine [extracellular space] <-> L-Leucine [periplasm] | several | - | WP_062424792.1 | -
LEUabcpp: L-leucine transport via ABC system (periplasm) | ATP [cytosol] + H_2O [cytosol] + L-Leucine [periplasm] -> ADP [cytosol] + H+ [cytosol] + L-Leucine [cytosol] + Phosphate [cytosol] | several | - | (WP_062439932.1 and WP_062439933.1 and WP_062440172.1) or (WP_062425471.1 and WP_062425474.1 and WP_062437699.1 and WP_062437701.1) or (WP_062426214.1 and WP_062439931.1 and WP_062439932.1 and WP_062439933.1) or (WP_062426214.1 and WP_062439932.1 and WP_062439933.1 and WP_062440172.1) or (WP_062444059.1 and WP_062444240.1 and WP_062444242.1 and WP_062444244.1) or (WP_062426214.1 and WP_062426218.1 and WP_062439932.1 and WP_062439933.1 and WP_062444059.1) or (WP_062426214.1 and WP_062439931.1 and WP_062439932.1 and WP_062439933.1 and WP_062440172.1) | -
LNLCtexi: Linoleic acid  n C182  transport periplasm | Linoleic acid (all cis C18:2) n-6 [extracellular space] -> Linoleic acid (all cis C18:2) n-6 [periplasm] | several | - | - | -
FACOAL182t2pp: Fatty acid CoA ligase  linoleic acid transport via vectoral Co A coupling | ATP [cytosol] + CoA [cytosol] + H+ [periplasm] + Linoleic acid (all cis C18:2) n-6 [periplasm] -> AMP [cytosol] + H+ [cytosol] + Linoleic coenzyme A [cytosol] + Diphosphate [cytosol] | several | - | WP_062442153.1 or WP_062445666.1 | -
MALTHXtexi: Maltohexaose transport via diffusion (extracellular to periplasm) irreversible | Maltohexaose [extracellular space] -> Maltohexaose [periplasm] | several | - | - | -
MALTHXabcpp: Maltohexaose transport via ABC system (periplasm) | ATP [cytosol] + H_2O [cytosol] + Maltohexaose [periplasm] -> ADP [cytosol] + H+ [cytosol] + Maltohexaose [cytosol] + Phosphate [cytosol] | several | - | WP_062438722.1 or WP_062444970.1 | -
MALTt2: Maltose transport in via proton symport | H+ [extracellular space] + Maltose [extracellular space] -> H+ [cytosol] + Maltose [cytosol] | several | - | WP_062439659.1 | -
MAL_D_Et: D-Malate transport (transport mechanism unknown - evidence from biolog data) | D-Malate [extracellular space] <-> D-Malate [cytosol] | several | - | - | -
MANpts: D-mannose transport via PEP:Pyr PTS | D-Mannose [extracellular space] + Phosphoenolpyruvate [cytosol] -> D-Mannose 6-phosphate [cytosol] + Pyruvate [cytosol] | several | - | WP_062423989.1 or WP_062424667.1 or (WP_062423989.1 and WP_062424668.1) | -
MANt2: D mannose transport in via proton symport | H+ [extracellular space] + D-Mannose [extracellular space] -> H+ [cytosol] + D-Mannose [cytosol] | several | - | WP_062439659.1 | -
MDNTHAep: N  2 methyl 3 5 dinitrophenyl  4 methyl 3 5 dinitroaniline extrusion pump | N 2 methyl 3 5 dinitrophenyl 4 methyl 3 5 dinitroaniline [cytosol] + H+ [periplasm] -> N 2 methyl 3 5 dinitrophenyl 4 methyl 3 5 dinitroaniline [extracellular space] + H+ [cytosol] | several | - | WP_062441324.1 and WP_062441326.1 and WP_062444255.1 | -
METtex: L-methionine transport via diffusion (extracellular to periplasm) | L-Methionine [extracellular space] <-> L-Methionine [periplasm] | several | - | - | -
METabcpp: L-methionine transport via ABC system (periplasm) | ATP [cytosol] + H_2O [cytosol] + L-Methionine [periplasm] -> ADP [cytosol] + H+ [cytosol] + L-Methionine [cytosol] + Phosphate [cytosol] | several | - | WP_062440952.1 or (WP_062439332.1 and WP_062440952.1) or (WP_062439334.1 and WP_062440952.1) or (WP_062425471.1 and WP_062425474.1 and WP_062437699.1 and WP_062437701.1) | -
MNLpts: Mannitol transport via PEP:Pyr PTS | D-Mannitol [extracellular space] + Phosphoenolpyruvate [cytosol] -> D-Mannitol 1-phosphate [cytosol] + Pyruvate [cytosol] | several | - | WP_062423989.1 or (WP_062423989.1 and WP_062424668.1) | -
MNt2: Manganese transport in via proton symport | H+ [extracellular space] + Manganese [extracellular space] -> H+ [cytosol] + Manganese [cytosol] | several | - | WP_062440738.1 | -
MN2t3pp: Manganese (Mn+2) transport out via proton antiport (periplasm) | H+ [periplasm] + Manganese [cytosol] -> H+ [cytosol] + Manganese [periplasm] | several | - | WP_062426349.1 or WP_062439007.1 | -
MNabc_1: Manganese Mn2 transport via ABC system periplasm | ATP [cytosol] + H_2O [cytosol] + Manganese [periplasm] -> ADP [cytosol] + H+ [cytosol] + Manganese [cytosol] + Phosphate [cytosol] | several | 3.6.3.35 | (WP_062438389.1 and WP_062438392.1) or (WP_062439289.1 and WP_062439292.1 and WP_062439294.1 and WP_062440947.1) | -
MNt2pp: Manganese (Mn+2) transport in via proton symport (periplasm) | H+ [periplasm] + Manganese [periplasm] -> H+ [cytosol] + Manganese [cytosol] | several | - | WP_062440738.1 or (WP_062438389.1 and WP_062438392.1) | -
MNtex: Manganese (Mn+2) transport via diffusion (extracellular to periplasm) | Manganese [extracellular space] <-> Manganese [periplasm] | several | - | WP_062424792.1 | -
MOBDtex: Molybdate transport via diffusion (extracellular to periplasm) | Molybdate [extracellular space] <-> Molybdate [periplasm] | several | - | WP_062424792.1 | -
MOBDabcpp: Molybdate transport via ABC system (periplasm) | ATP [cytosol] + H_2O [cytosol] + Molybdate [periplasm] -> ADP [cytosol] + H+ [cytosol] + Molybdate [cytosol] + Phosphate [cytosol] | several | 3.6.3.29 | WP_062444270.1 or (WP_062424827.1 and WP_062444267.1) or (WP_062438300.1 and WP_062439094.1) or (WP_062424827.1 and WP_062444267.1 and WP_062444270.1) or (WP_062425847.1 and WP_062439090.1 and WP_062439094.1) or (WP_062438300.1 and WP_062439094.1 and WP_062439145.1) or (WP_062439090.1 and WP_062439094.1 and WP_062439145.1) or (WP_062425847.1 and WP_062438300.1 and WP_062438303.1 and WP_062438305.1) | -
MPTG: Murein polymerizing transglycosylase | 2 Undecaprenyl-diphospho-N-acetylmuramoyl-(N-acetylglucosamine)-L-ala-D-glu-meso-2,6-diaminopimeloyl-D-ala-D-ala [cytosol] -> 2 H+ [cytosol] + Two linked disacharide pentapeptide murein units (uncrosslinked, middle of chain) [periplasm] + 2 Undecaprenyl diphosphate [cytosol] | several | - | WP_062426516.1 or WP_062440904.1 or WP_062443016.1 or WP_062443236.1 or WP_062443523.1 or (WP_062426521.1 and WP_062443016.1) or (WP_062443016.1 and WP_062443523.1) or (WP_062426521.1 and WP_062440904.1 and WP_062443016.1) or (WP_062426521.1 and WP_062443016.1 and WP_062443523.1) or (WP_062426521.1 and WP_062443016.1 and WP_082447433.1) | -
MPTG2: Murein polymerizing transglycosylase 2 (three linked units) | Two linked disacharide pentapeptide murein units (uncrosslinked, middle of chain) [periplasm] + Undecaprenyl-diphospho-N-acetylmuramoyl-(N-acetylglucosamine)-L-ala-D-glu-meso-2,6-diaminopimeloyl-D-ala-D-ala [cytosol] -> H+ [cytosol] + Three linked disacharide pentapeptide murein units (uncrosslinked, middle of chain) [periplasm] + Undecaprenyl diphosphate [cytosol] | several | - | WP_062443016.1 or WP_062443523.1 or (WP_062426521.1 and WP_062443016.1) or (WP_062443016.1 and WP_062443523.1) or (WP_062426521.1 and WP_062440904.1 and WP_062443016.1) or (WP_062426521.1 and WP_062443016.1 and WP_062443523.1) or (WP_062426521.1 and WP_062443016.1 and WP_082447433.1) | -
MSO3tex: Methanesulfonate transport via diffusion (extracellular to periplasm) | Methanesulfonate [extracellular space] <-> Methanesulfonate [periplasm] | several | - | WP_062424792.1 | -
MSO3abcpp: Methanesulfonate transport via ABC system (periplasm) | ATP [cytosol] + H_2O [cytosol] + Methanesulfonate [periplasm] -> ADP [cytosol] + H+ [cytosol] + Methanesulfonate [cytosol] + Phosphate [cytosol] | several | - | WP_062442541.1 or WP_062444740.1 or WP_062444749.1 or (WP_062440623.1 and WP_062443390.1) or (WP_062442541.1 and WP_062444749.1) or (WP_062444747.1 and WP_062444749.1) or (WP_062444730.1 and WP_062444732.1 and WP_082447443.1) or (WP_062444747.1 and WP_062444749.1 and WP_062444751.1) | -
NACtex: Nicotinic acid transport via diffusion (extracellular to periplasm) | Nicotinate [extracellular space] <-> Nicotinate [periplasm] | several | - | - | -
NACt1pp: Nicotinic acid transport via proton symport  periplasm | H+ [periplasm] + Nicotinate [periplasm] -> H+ [cytosol] + Nicotinate [cytosol] | several | - | WP_082447470.1 | -
NADH16pp: NADH dehydrogenase (ubiquinone-8 & 3 protons) (periplasm) | 4 H+ [cytosol] + NADH [cytosol] + Ubiquinone-8 [cytosol] -> 3 H+ [periplasm] + NAD+ [cytosol] + Ubiquinol-8 [cytosol] | several | 1.6.5.3 | WP_062437770.1 or WP_156356423.1 or (WP_062437770.1 and WP_156356423.1) | -
NADH18pp: NADH dehydrogenase (demethylmenaquinone-8 & 3 protons) (periplasm) | 2-Demethylmenaquinone 8 [cytosol] + 4 H+ [cytosol] + NADH [cytosol] -> 2-Demethylmenaquinol 8 [cytosol] + 3 H+ [periplasm] + NAD+ [cytosol] | several | 1.6.5.3 | WP_062437770.1 or WP_156356423.1 | -
NAt3_1: Sodium proton antiporter  HNA is 11 | H+ [extracellular space] + Sodium [cytosol] -> H+ [cytosol] + Sodium [extracellular space] | several | - | WP_062425747.1 or WP_062438114.1 or WP_062438115.1 or WP_062438117.1 or WP_062438119.1 or WP_062438122.1 or WP_062438124.1 or WP_062440394.1 | -
NAt3_2: Sodium proton antiporter (H:NA is 2) | 2 H+ [extracellular space] + Sodium [cytosol] -> 2 H+ [cytosol] + Sodium [extracellular space] | several | - | WP_062438114.1 or (WP_062438115.1 and WP_062438124.1) | -
NAt3_2pp: Sodium proton antiporter (H:NA is 2) (periplasm) | 2 H+ [periplasm] + Sodium [cytosol] -> 2 H+ [cytosol] + Sodium [periplasm] | several | - | WP_200924745.1 | -
NAt3pp: Sodium transport out via proton antiport (cytoplasm to periplasm) | H+ [periplasm] + Sodium [cytosol] -> H+ [cytosol] + Sodium [periplasm] | several | - | WP_062437479.1 or WP_062439185.1 or WP_062440340.1 or WP_062441498.1 | -
NAtex: Sodium transport via diffusion (extracellular to periplasm) | Sodium [extracellular space] <-> Sodium [periplasm] | several | - | WP_062424792.1 | -
NH4t: Ammonia reversible transport | Ammonium [extracellular space] <-> Ammonium [cytosol] | several | - | WP_062444512.1 | -
NH4t3pp: Ammonia transport out via proton antiport | H+ [periplasm] + Ammonium [cytosol] -> H+ [cytosol] + Ammonium [periplasm] | several | - | WP_062427929.1 | -
NH4tex: Ammonia transport via diffusion (extracellular to periplasm) | Ammonium [extracellular space] <-> Ammonium [periplasm] | several | - | WP_062424792.1 | -
NH4tpp: Ammonia reversible transport (periplasm) | Ammonium [periplasm] <-> Ammonium [cytosol] | several | - | WP_062444512.1 | -
NO3t: Nitrate transport, extracellular | Nitrate [extracellular space] <-> Nitrate [cytosol] | several | - | WP_062444418.1 or WP_082447470.1 | -
NO3R2: Nitrate reductase (Menaquinol-8) | 2 H+ [cytosol] + Menaquinol 8 [cytosol] + Nitrate [cytosol] -> H_2O [cytosol] + 2 H+ [extracellular space] + Menaquinone 8 [cytosol] + Nitrite [cytosol] | several | - | WP_062445099.1 | -
DRIBabc: Deoxyribose transport via ABC system | ATP [cytosol] + Deoxyribose [extracellular space] + H_2O [cytosol] -> ADP [cytosol] + Deoxyribose [cytosol] + H+ [cytosol] + Phosphate [cytosol] | several | - | WP_062441358.1 and WP_062441361.1 and WP_062445035.1 | -
ETHSabc: Ethanesulfonate transport via ABC system | ATP [cytosol] + Ethanesulfonate [extracellular space] + H_2O [cytosol] -> ADP [cytosol] + Ethanesulfonate [cytosol] + H+ [cytosol] + Phosphate [cytosol] | several | - | WP_062444740.1 and WP_082447444.1 | -
FE2abc: Iron (II) transport via ABC system | ATP [cytosol] + Iron (II) [extracellular space] + H_2O [cytosol] -> ADP [cytosol] + Iron (II) [cytosol] + H+ [cytosol] + Phosphate [cytosol] | several | - | WP_062424758.1 | -
FE3abc: Iron (III) transport via ABC system | ATP [cytosol] + Iron (III) [extracellular space] + H_2O [cytosol] -> ADP [cytosol] + Iron (III) [cytosol] + H+ [cytosol] + Phosphate [cytosol] | several | 3.6.3.30 | WP_062440456.1 | -
G3PEabcpp: Sn-glycerol-3-phosphoethanolamine transport via ABC system (periplasm) | ATP [cytosol] + Sn-Glycero-3-phosphoethanolamine [periplasm] + H_2O [cytosol] -> ADP [cytosol] + Sn-Glycero-3-phosphoethanolamine [cytosol] + H+ [cytosol] + Phosphate [cytosol] | several | - | (WP_062441329.1 and WP_062441332.1 and WP_062441335.1 and WP_062442442.1) or (WP_062441329.1 and WP_062441332.1 and WP_062441335.1 and WP_062443840.1) or (WP_062441329.1 and WP_062441332.1 and WP_062443840.1 and WP_062445532.1) | -
G3PGabcpp: Sn-glycerol-3-phosphoglycerol transport via ABC system (periplasm) | ATP [cytosol] + Glycerophosphoglycerol [periplasm] + H_2O [cytosol] -> ADP [cytosol] + Glycerophosphoglycerol [cytosol] + H+ [cytosol] + Phosphate [cytosol] | several | - | (WP_062441329.1 and WP_062441332.1 and WP_062441335.1 and WP_062442442.1) or (WP_062441329.1 and WP_062441332.1 and WP_062441335.1 and WP_062443840.1) or (WP_062441329.1 and WP_062441332.1 and WP_062443840.1 and WP_062445532.1) | -
GALMAN4abc: Galactomannan transport via ABC system | ATP [cytosol] + Galactomannan(n=4 repeat units mannose, alpha-1,4 man) [extracellular space] + H_2O [cytosol] -> ADP [cytosol] + Galactomannan(n=4 repeat units mannose, alpha-1,4 man) [cytosol] + H+ [cytosol] + Phosphate [cytosol] | several | - | WP_062437329.1 and WP_062444236.1 and WP_062445450.1 | -
GALMAN6abc: Galactomannan transport via ABC system | ATP [cytosol] + Galactomannan(n=6 repeat units mannose, alpha-1,4 man) [extracellular space] + H_2O [cytosol] -> ADP [cytosol] + Galactomannan(n=6 repeat units mannose, alpha-1,4 man) [cytosol] + H+ [cytosol] + Phosphate [cytosol] | several | - | WP_062437329.1 and WP_062444236.1 and WP_062445450.1 | -
GALabcpp: D-galactose transport via ABC system (periplasm) | ATP [cytosol] + D-Galactose [periplasm] + H_2O [cytosol] -> ADP [cytosol] + D-Galactose [cytosol] + H+ [cytosol] + Phosphate [cytosol] | several | 3.6.3.17 | WP_112954716.1 or (WP_062441683.1 and WP_062441684.1) or (WP_062441680.1 and WP_062441684.1 and WP_082447352.1) or (WP_062441680.1 and WP_062441683.1 and WP_062441684.1 and WP_082447352.1) | -
GLCMAN4abc: Glucomannan transport via ABC system | ATP [cytosol] + Glucomannan (n=4 repeat units, glc beta-1,4 man) [extracellular space] + H_2O [cytosol] -> ADP [cytosol] + Glucomannan (n=4 repeat units, glc beta-1,4 man) [cytosol] + H+ [cytosol] + Phosphate [cytosol] | several | - | WP_062437329.1 and WP_062444236.1 and WP_062445450.1 | -
GLCMAN6abc: Glucomannan transport via ABC system | ATP [cytosol] + Glucomannan (n=6 repeat units, glc beta-1,4 man) [extracellular space] + H_2O [cytosol] -> ADP [cytosol] + Glucomannan (n=6 repeat units, glc beta-1,4 man) [cytosol] + H+ [cytosol] + Phosphate [cytosol] | several | - | WP_062437329.1 and WP_062444236.1 and WP_062445450.1 | -
GLCabc: D-glucose transport via ABC system | ATP [cytosol] + D-Glucose [extracellular space] + H_2O [cytosol] -> ADP [cytosol] + D-Glucose [cytosol] + H+ [cytosol] + Phosphate [cytosol] | several | 3.6.3.17 | (WP_062442439.1 and WP_062444808.1) or (WP_062437897.1 and WP_062442207.1 and WP_062442236.1 and WP_062443467.1) or (WP_062442210.1 and WP_062442239.1 and WP_062443467.1 and WP_062444891.1) | -
GLCabcpp: D-glucose transport via ABC system (periplasm) | ATP [cytosol] + D-Glucose [periplasm] + H_2O [cytosol] -> ADP [cytosol] + D-Glucose [cytosol] + H+ [cytosol] + Phosphate [cytosol] | several | 3.6.3.17 | WP_112954716.1 or (WP_062424064.1 and WP_062424065.1 and WP_062424066.1 and WP_062442242.1) | -
GLNabc: L-glutamine transport via ABC system | ATP [cytosol] + L-Glutamine [extracellular space] + H_2O [cytosol] -> ADP [cytosol] + L-Glutamine [cytosol] + H+ [cytosol] + Phosphate [cytosol] | several | 3.6.3.21 | WP_062426944.1 or WP_062427619.1 or WP_062444296.1 or WP_062444675.1 or (WP_062426944.1 and WP_062444675.1) or (WP_062426943.1 and WP_062426944.1 and WP_062444230.1) or (WP_062444296.1 and WP_062445320.1 and WP_062445322.1) | -
GLUabc: L-glutamate transport via ABC system | ATP [cytosol] + L-Glutamate [extracellular space] + H_2O [cytosol] -> ADP [cytosol] + L-Glutamate [cytosol] + H+ [cytosol] + Phosphate [cytosol] | several | 3.6.3.21 | WP_062426944.1 or WP_062444296.1 or WP_062444675.1 or (WP_062426943.1 and WP_062444296.1) or (WP_062426944.1 and WP_062441982.1) or (WP_062444004.1 and WP_062444296.1) | -
GLUabcpp: L-glutamate transport via ABC system (periplasm) | ATP [cytosol] + L-Glutamate [periplasm] + H_2O [cytosol] -> ADP [cytosol] + L-Glutamate [cytosol] + H+ [cytosol] + Phosphate [cytosol] | several | 3.6.3.21 | WP_062441982.1 or (WP_062426944.1 and WP_062441982.1) or (WP_062426944.1 and WP_062437339.1 and WP_062441982.1) or (WP_062425471.1 and WP_062425474.1 and WP_062437699.1 and WP_062437701.1) | -
GLYBabc: Glycine betaine transport via ABC system | ATP [cytosol] + Glycine betaine [extracellular space] + H_2O [cytosol] -> ADP [cytosol] + Glycine betaine [cytosol] + H+ [cytosol] + Phosphate [cytosol] | several | - | WP_062441651.1 or (WP_062441640.1 and WP_062441646.1) or (WP_062441642.1 and WP_062445292.1) or (WP_062441280.1 and WP_062441640.1 and WP_113326602.1) or (WP_062445269.1 and WP_062445271.1 and WP_062445272.1 and WP_062445274.1) | -
GLYBt3pp: Glycine betaine transport via proton antiport (periplasm) | Glycine betaine [cytosol] + H+ [periplasm] -> Glycine betaine [periplasm] + H+ [cytosol] | several | - | WP_062427774.1 | -
GLYBabcpp: Glycine betaine transport via ABC system (periplasm) | ATP [cytosol] + Glycine betaine [periplasm] + H_2O [cytosol] -> ADP [cytosol] + Glycine betaine [cytosol] + H+ [cytosol] + Phosphate [cytosol] | several | - | WP_062443408.1 or (WP_062441280.1 and WP_062441283.1) or (WP_062426336.1 and WP_062426337.1 and WP_062440178.1) or (WP_062426336.1 and WP_062440178.1 and WP_113326602.1) or (WP_062443402.1 and WP_062443408.1 and WP_062444147.1) or (WP_062443402.1 and WP_062443408.1 and WP_062443412.1 and WP_062444147.1) | -
GLYBt2pp: Glycine betaine transport via proton symport (periplasm) | Glycine betaine [periplasm] + H+ [periplasm] -> Glycine betaine [cytosol] + H+ [cytosol] | several | - | WP_062443744.1 | -
GLYBti4pp: Betaine transport  sodium symport | Glycine betaine [periplasm] + Sodium [periplasm] -> Glycine betaine [cytosol] + Sodium [cytosol] | several | - | WP_200924785.1 | -
GLYC3Pabc: Sn-Glycerol 3-phosphate transport via ABC system | ATP [cytosol] + Glycerol 3-phosphate [extracellular space] + H_2O [cytosol] -> ADP [cytosol] + Glycerol 3-phosphate [cytosol] + H+ [cytosol] + Phosphate [cytosol] | several | 3.6.3.20 | (WP_062441711.1 and WP_062444805.1) or (WP_062439656.1 and WP_062441711.1 and WP_062443467.1) | -
GLYC3Pabcpp: Sn-Glycerol 3-phosphate transport via ABC system (periplasm) | ATP [cytosol] + Glycerol 3-phosphate [periplasm] + H_2O [cytosol] -> ADP [cytosol] + Glycerol 3-phosphate [cytosol] + H+ [cytosol] + Phosphate [cytosol] | several | 3.6.3.20 | (WP_062441329.1 and WP_062441332.1 and WP_062441335.1 and WP_062442442.1) or (WP_062441329.1 and WP_062441332.1 and WP_062441335.1 and WP_062443840.1) or (WP_062441329.1 and WP_062441332.1 and WP_062443840.1 and WP_062445532.1) | -
GLYabc: Glycine transport via ABC system | ATP [cytosol] + Glycine [extracellular space] + H_2O [cytosol] -> ADP [cytosol] + Glycine [cytosol] + H+ [cytosol] + Phosphate [cytosol] | several | - | WP_062426944.1 or WP_062444296.1 or WP_062444675.1 | - Closed in the default model.
GTHRDt2_1: Glutathione transport | ATP [cytosol] + Reduced glutathione [extracellular space] + H_2O [cytosol] -> ADP [cytosol] + Reduced glutathione [cytosol] + H+ [cytosol] + Phosphate [cytosol] | several | - | WP_062444716.1 or WP_082447341.1 or (WP_062444236.1 and WP_082447341.1) or (WP_062444296.1 and WP_062444298.1) or (WP_062444298.1 and WP_062445324.1) or (WP_062444720.1 and WP_082447341.1) or (WP_062444236.1 and WP_062444720.1 and WP_082447341.1) | -
HEMEti: Heme transport via ABC system | ATP [cytosol] + H_2O [cytosol] + Protoheme [extracellular space] -> ADP [cytosol] + H+ [cytosol] + Protoheme [cytosol] + Phosphate [cytosol] | several | 3.6.3.41 | WP_062444672.1 | -
PHEMEabcpp: Protoheme transport via ABC system (periplasm) | ATP [cytosol] + H_2O [cytosol] + Protoheme [cytosol] -> ADP [cytosol] + H+ [cytosol] + Protoheme [periplasm] + Phosphate [cytosol] | several | 3.6.3.41 | WP_062425737.1 or WP_062444404.1 or WP_062444672.1 or (WP_062424930.1 and WP_062444672.1) or (WP_062425737.1 and WP_062444672.1) or (WP_062424930.1 and WP_062444404.1 and WP_062444672.1) | -
PHEME2abcpp: Protoheme transport via ABC system  periplasm to cytosol | ATP [cytosol] + H_2O [cytosol] + Protoheme [periplasm] -> ADP [cytosol] + H+ [cytosol] + Protoheme [cytosol] + Phosphate [cytosol] | several | - | WP_062439886.1 and WP_062439889.1 and WP_062439892.1 | -
HEXSabc: Hexanesulfonate transport via ABC system | ATP [cytosol] + H_2O [cytosol] + Hexanesulfonate [extracellular space] -> ADP [cytosol] + H+ [cytosol] + Hexanesulfonate [cytosol] + Phosphate [cytosol] | several | - | WP_062444740.1 and WP_082447444.1 | -
HG2abcpp: Mercury (Hg+2) ABC transporter (periplasm) | ATP [cytosol] + H_2O [cytosol] + Mercury charged 2 [cytosol] -> ADP [cytosol] + H+ [cytosol] + Mercury charged 2 [periplasm] + Phosphate [cytosol] | several | - | WP_062445391.1 | -
HG2tppi: Mercury  Hg2  transport via diffusion  periplasm to cytoplasm | Mercury charged 2 [periplasm] -> Mercury charged 2 [cytosol] | several | - | - | -
HG2t3pp: Mercury (Hg+2) transport out via proton antiport (periplasm) | H+ [periplasm] + Mercury charged 2 [cytosol] -> H+ [cytosol] + Mercury charged 2 [periplasm] | several | - | WP_062426349.1 | -
HISabc: L-histidine transport via ABC system | ATP [cytosol] + H_2O [cytosol] + L-Histidine [extracellular space] -> ADP [cytosol] + H+ [cytosol] + L-Histidine [cytosol] + Phosphate [cytosol] | several | 3.6.3.21 | WP_062425711.1 or WP_062426944.1 or WP_062438066.1 or WP_062438068.1 or WP_062444296.1 or WP_062444675.1 | -
HMPPtr: Hydroxymethl pyrimidine phosphate ABC transport | 4-Amino-5-hydroxymethyl-2-methylpyrimidine [extracellular space] + ATP [cytosol] + H_2O [cytosol] -> 4-Amino-5-hydroxymethyl-2-methylpyrimidine [cytosol] + ADP [cytosol] + H+ [cytosol] + Phosphate [cytosol] | several | - | WP_062444434.1 | -
ILEabc: L-isoleucine transport via ABC system | ATP [cytosol] + H_2O [cytosol] + L-Isoleucine [extracellular space] -> ADP [cytosol] + H+ [cytosol] + L-Isoleucine [cytosol] + Phosphate [cytosol] | several | - | WP_062426944.1 or WP_062444296.1 or WP_062444675.1 or (WP_062439933.1 and WP_062444242.1) | -
INSTabc: Inositol transport in via ABC transport | ATP [cytosol] + H_2O [cytosol] + Myo-Inositol [extracellular space] -> ADP [cytosol] + H+ [cytosol] + Myo-Inositol [cytosol] + Phosphate [cytosol] | several | - | WP_062441711.1 and WP_062442672.1 | -
ISTNTabc: Isethionate transport via ABC system | ATP [cytosol] + H_2O [cytosol] + Isethionate [extracellular space] -> ADP [cytosol] + H+ [cytosol] + Isethionate [cytosol] + Phosphate [cytosol] | several | - | WP_062444740.1 and WP_082447444.1 | -
LCTSabc: Lactose transport via ABC system (import) | ATP [cytosol] + H_2O [cytosol] + Lactose [extracellular space] -> ADP [cytosol] + H+ [cytosol] + Lactose [cytosol] + Phosphate [cytosol] | several | - | (WP_062439656.1 and WP_062442408.1) or (WP_062442439.1 and WP_062444808.1) | -
LCTSt3ipp: Lactose transport via proton aniport (periplasm) | H+ [periplasm] + Lactose [cytosol] -> H+ [cytosol] + Lactose [periplasm] | several | - | WP_062438215.1 or WP_062441729.1 | -
LCYSTabc: Cysteate transport via ABC system | L-Cysteate [extracellular space] + ATP [cytosol] + H_2O [cytosol] -> L-Cysteate [cytosol] + ADP [cytosol] + H+ [cytosol] + Phosphate [cytosol] | several | - | WP_062444740.1 and WP_082447444.1 | -
LEUabc: L-leucine transport via ABC system | ATP [cytosol] + H_2O [cytosol] + L-Leucine [extracellular space] -> ADP [cytosol] + H+ [cytosol] + L-Leucine [cytosol] + Phosphate [cytosol] | several | - | WP_062426944.1 or WP_062444296.1 or WP_062444675.1 or (WP_062439933.1 and WP_062444242.1) | -
LYSabc: L-lysine transport via ABC system | ATP [cytosol] + H_2O [cytosol] + L-Lysine [extracellular space] -> ADP [cytosol] + H+ [cytosol] + L-Lysine [cytosol] + Phosphate [cytosol] | several | 3.6.3.21 | WP_062426944.1 or WP_062444230.1 or WP_062444296.1 or WP_062444675.1 | -
LYSt3pp: L-lysine transport out via proton antiport (cytoplasm to periplasm) | H+ [periplasm] + L-Lysine [cytosol] -> H+ [cytosol] + L-Lysine [periplasm] | several | - | WP_062438225.1 | -
LYSabcpp: L-lysine transport via ABC system (periplasm) | ATP [cytosol] + H_2O [cytosol] + L-Lysine [periplasm] -> ADP [cytosol] + H+ [cytosol] + L-Lysine [cytosol] + Phosphate [cytosol] | several | 3.6.3.21 | (WP_062438066.1 and WP_062438068.1) or (WP_062445223.1 and WP_062445289.1) or (WP_062425709.1 and WP_062427490.1 and WP_062438068.1) or (WP_062438066.1 and WP_062438068.1 and WP_062442189.1) or (WP_062425709.1 and WP_062427490.1 and WP_062438066.1 and WP_062438068.1) or (WP_062426944.1 and WP_062427490.1 and WP_062440805.1 and WP_062441153.1) | -
LYSt3r: L lysine transport out via proton antiport reversible | H+ [extracellular space] + L-Lysine [cytosol] -> H+ [cytosol] + L-Lysine [extracellular space] | several | - | WP_062438192.1 or WP_062438225.1 | -
LYSt5r: LYStiDF | L-Lysine [extracellular space] <-> L-Lysine [cytosol] | several | - | WP_062439506.1 | -
LYStex: L-lysine transport via diffusion (extracellular to periplasm) | L-Lysine [extracellular space] <-> L-Lysine [periplasm] | several | - | WP_062424792.1 | -
MALTHPabc | ATP [cytosol] + H_2O [cytosol] + Maltoheptaose [extracellular space] -> ADP [cytosol] + H+ [cytosol] + Maltoheptaose [cytosol] + Phosphate [cytosol] | several | - | WP_062442239.1 and WP_062443467.1 and WP_062444891.1 | -
MALTHXabc: Maltohexaose transport via ABC system | ATP [cytosol] + H_2O [cytosol] + Maltohexaose [extracellular space] -> ADP [cytosol] + H+ [cytosol] + Maltohexaose [cytosol] + Phosphate [cytosol] | several | - | WP_062442414.1 and WP_062443467.1 | -
MALTTRabc: Maltotriose transport via ABC system | ATP [cytosol] + H_2O [cytosol] + Maltotriose [extracellular space] -> ADP [cytosol] + H+ [cytosol] + Maltotriose [cytosol] + Phosphate [cytosol] | several | 3.6.3 | WP_062442436.1 or (WP_062442414.1 and WP_062443467.1) | -
MALTabc: Maltose transport via ABC system | ATP [cytosol] + H_2O [cytosol] + Maltose [extracellular space] -> ADP [cytosol] + H+ [cytosol] + Maltose [cytosol] + Phosphate [cytosol] | several | 3.6.3.19 | WP_062437900.1 or WP_062442414.1 or WP_062442436.1 or WP_062443467.1 or (WP_062439654.1 and WP_062445176.1) or (WP_062442439.1 and WP_062444808.1) or (WP_062443464.1 and WP_062445176.1) or (WP_062437897.1 and WP_062442207.1 and WP_062442236.1 and WP_062443467.1) or (WP_062442210.1 and WP_062442239.1 and WP_062443467.1 and WP_062444891.1) | -
MANTTRabc: Mannotetraose transport via ABC transporter | ATP [cytosol] + H_2O [cytosol] + Mannotetraose [extracellular space] -> ADP [cytosol] + H+ [cytosol] + Mannotetraose [cytosol] + Phosphate [cytosol] | several | - | - | -
METDabc: D-methionine transport via ABC system | ATP [cytosol] + H_2O [cytosol] + D-Methionine [extracellular space] -> ADP [cytosol] + H+ [cytosol] + D-Methionine [cytosol] + Phosphate [cytosol] | several | - | WP_062439332.1 or WP_062440952.1 or WP_062445324.1 or (WP_062427619.1 and WP_062439334.1) | -
METSOX1abc: L-Methionine S-oxide transport via ABC system | ATP [cytosol] + H_2O [cytosol] + L-Methionine Sulfoxide [extracellular space] -> ADP [cytosol] + H+ [cytosol] + L-Methionine Sulfoxide [cytosol] + Phosphate [cytosol] | several | - | - | -
METSOX2abc: L-Methionine R-oxide transport via ABC system | ATP [cytosol] + H_2O [cytosol] + L-methionine-R-sulfoxide [extracellular space] -> ADP [cytosol] + H+ [cytosol] + L-methionine-R-sulfoxide [cytosol] + Phosphate [cytosol] | several | - | - | -
METabc: L-methionine transport via ABC system | ATP [cytosol] + H_2O [cytosol] + L-Methionine [extracellular space] -> ADP [cytosol] + H+ [cytosol] + L-Methionine [cytosol] + Phosphate [cytosol] | several | - | WP_062426944.1 or WP_062439332.1 or WP_062440952.1 or WP_062444296.1 or WP_062444675.1 or WP_062445324.1 | -
MG2uabcpp: Magnesium (Mg+2) ABC transporter (ubtake, periplasm) | ATP [cytosol] + H_2O [cytosol] + Magnesium [periplasm] -> ADP [cytosol] + H+ [cytosol] + Magnesium [cytosol] + Phosphate [cytosol] | several | 3.6.3.2 | WP_062438062.1 | -
MGt5: Magnesium transport in/out via permease (no H+) | Magnesium [cytosol] <-> Magnesium [extracellular space] | several | - | - | -
MG2tex: Magnesium (Mg+2) transport via diffusion (extracellular to periplasm) | Magnesium [extracellular space] <-> Magnesium [periplasm] | several | - | WP_062424792.1 | -